Cardiolipin Biosynthesis CL(10:0/14:0/18:1(11Z)/24:0) (SMP0003360, PW004158)

Organism: Saccharomyces cerevisiae
Category: Metabolite Pathway / Metabolic

Summary
The biosynthesis of cardiolipin (CL) begins in the endoplasmic reticulum. Glycerone phosphate interacts with an NADPH resulting in the release of NADP and glycerol 3-phosphate. Glycerol 3-phosphate reacts with glycerol-3-phosphate O-acyltransferase resulting in the release of 1-acyl-sn-glycerol 3-phosphate (lysophosphatidic acid or LysoPA). The resulting compound reacts with an acyl-CoA via lysophosphatidate acyltransferase, resulting in the release of a phosphatidic acid (PA or 1,2-diacyl-sn-glycerol 3-phosphate). Phosphatidic acid is transported to the mitochondrial outer membrane. Once in, it gets transported into the mitochondrial inner membrane. The phosphatidic acid reacts with cytidine triphosphate through a phosphatidate cytidyltransferase resulting in the release of a CDP-diacylglycerol (CDP-DG). The resulting compound reacts with a glycerol 3-phosphate through a CDP-diacylglycerol-glycerol-3-phosphate 3-phosphatidyltransferase resulting in the release of cytidine monophosphate and phosphatidylglycerophosphate (PGP). PGP reacts with phosphatidylglycerophosphatase GEP4 resulting in the release of phosphatidylglycerol (PG). PG reacts with a CDP-DG through a cardiolipin synthase resulting in the release of CL and cytidine monophosphate. Cardiolipin remodelling begins with the removal of an acyl chain to form 1-monolysocardiolipin (1-MLCL) via the lipase Cld1p. This is followed by the enzyme Taz1p transferring an acyl chain from a phospholipid (e.g. phosphatidylcholine) to reform cardiolipin.

Proteins
Glycerol-3-phosphate O-acyltransferase 2 (GPT2, P36148); Glycerol-3-phosphate O-acyltransferase 1 (SCT1, P32784); acyl-CoA:lyso-phospholipid acyltransferase (ALE1, Q08548); Probable 1-acyl-sn-glycerol-3-phosphate acyltransferase (SLC1, P33333); Lipase 4 (TGL4, P36165); Lysophosphatidic acid:oleoyl-CoA acyltransferase 1 (LOA1, Q06508); Lipase 5 (TGL5, Q12043); CDP-diacylglycerol--glycerol-3-phosphate 3-phosphatidyltransferase (PGS1, P25578); Phosphatidate cytidylyltransferase, mitochondrial (TAM41, P53230); Phosphatidylglycerophosphatase GEP4, mitochondrial (GEP4, P38812); Protein UPS1, mitochondrial (UPS1, Q05776); Mitochondrial distribution and morphology protein 34 (MDM34, P53083); Phosphatidate cytidylyltransferase (CDS1, P38221); Mitochondrial distribution and morphology protein 35 (MDM35, O60200); Maintenance of mitochondrial morphology protein 1 (MMM1, P41800); Mitochondrial distribution and morphology protein 10 (MDM10, P18409); Mitochondrial distribution and morphology protein 12 (MDM12, Q92328); Cardiolipin synthase (CMP-forming) (CRD1, Q07560); lipase Cldp1 (CENPK1137D_3078, N1P9W4); transacylase Taz1p (CENPK1137D_1833, N1NWI7)

Metabolites
(2E)-Hexadecenoyl-CoA; 1-MLCL(0:0/16:0/16:0/16:0); 1-palmitoylglycerol 3-phosphate; 2-MLCL(16:0/16:0/16:0/0:0); CDP-DG(10:0/14:0); CDP-DG(18:1(11Z)/24:0); CL(10:0/14:0/18:1(11Z)/24:0); Coenzyme A; Cytidine monophosphate; Cytidine triphosphate; Glycerol 3-phosphate; Glycerone phosphate; Hydrogen Ion; NADP; NADPH; PA(10:0/14:0); PG(16:0/16:0); PGP(16:0/16:0); Palmityl-CoA; Phosphate; Pyrophosphate; Water

Reactions and transport
1. Hydrogen Ion + Glycerone phosphate + NADPH => NADP + Glycerol 3-phosphate
2. (2E)-Hexadecenoyl-CoA + Glycerol 3-phosphate => Coenzyme A + 1-palmitoylglycerol 3-phosphate; catalyst: Glycerol-3-phosphate O-acyltransferase (GPT2, SCT1)
3. Palmityl-CoA + 1-palmitoylglycerol 3-phosphate => Coenzyme A + PA(10:0/14:0); catalyst: oleoyl-CoA: lysophosphatidate acyltransferase (LOA1, ALE1, TGL4, SLC1, TGL5)
4. Transport: PA(10:0/14:0) [Mitochondrial Outer Membrane] => PA(10:0/14:0) [Inner Membrane]; transporter: Ups1/Mdm35p heterodimer (UPS1, MDM35)
5. Transport: PA(10:0/14:0) [Endoplasmic Reticulum] => PA(10:0/14:0) [Mitochondrial Outer Membrane]; transporter: ERMES COMPLEX (MMM1, MDM12, MDM10, MDM34)
6. PA(10:0/14:0) + Cytidine triphosphate + Hydrogen Ion => CDP-DG(10:0/14:0) + Pyrophosphate; catalyst: Phosphatidate cytidylyltransferase (CDS1, TAM41); EC 2.7.7.41
7. CDP-DG(10:0/14:0) + Glycerol 3-phosphate => Cytidine monophosphate + PGP(16:0/16:0) + Hydrogen Ion; catalyst: CDP-diacylglycerol--glycerol-3-phosphate 3-phosphatidyltransferase (PGS1); EC 2.7.8.5
8. Water + PGP(16:0/16:0) => PG(16:0/16:0) + Phosphate; catalyst: Phosphatidylglycerophosphatase GEP4, mitochondrial (GEP4); EC 3.1.3.27
9. CDP-DG(18:1(11Z)/24:0) + PG(16:0/16:0) => Cytidine monophosphate + CL(10:0/14:0/18:1(11Z)/24:0) + Hydrogen Ion; catalyst: Cardiolipin synthase (CMP-forming) (CRD1); EC 2.7.8.41
10. CL(10:0/14:0/18:1(11Z)/24:0) => CL(10:0/14:0/18:1(11Z)/24:0) (the change is not specified)
11. CL(10:0/14:0/18:1(11Z)/24:0) => 1-MLCL(0:0/16:0/16:0/16:0); catalyst: lipase Cldp1 (CENPK1137D_3078)
12. 1-MLCL(0:0/16:0/16:0/16:0) => 2-MLCL(16:0/16:0/16:0/0:0)
13. 2-MLCL(16:0/16:0/16:0/0:0) => 2-MLCL(16:0/16:0/16:0/0:0) (the change is not specified)
14. 2-MLCL(16:0/16:0/16:0/0:0) => CL(10:0/14:0/18:1(11Z)/24:0); catalyst: transacylase Taz1p (CENPK1137D_1833)

References
PMID 8196651, PMID 7961476, PMID 15210723, PMID 7476212, PMID 8789261, PMID 9169874, PMID 11544256, PMID 8196765, PMID 24374639, PMID 7608137, PMID 1332308, PMID 8972579, PMID 8203164